GCF_000349945.1 (allons42/eBiota): genome-scale metabolic model of an organism or community that the file does not name
File GCF_000349945.1.xml in the GitHub repository allons42/eBiota.
Description: This model was built with CarveMe version 1.4.1

The model has 2257 reactions, 1481 metabolites and 1297 genes. Metabolites by compartment: cytosol 982, periplasm 272, extracellular space 227.
The model file names no subsystems; reactions are grouped by the subsystem or pathway that their identifiers have in BiGG, VMH, KEGG or MetaCyc, so a group may be only a fragment of its pathway.

Subsystems (reactions, genes):
- Exchange and demand reactions: 221, 0
- Transport, Inner Membrane: 206, 143
- Glycerophospholipid metabolism: 172, 21
- Cofactor and Prosthetic Group Biosynthesis: 134, 139
- Cell Envelope Biosynthesis: 122, 56
- Transport: 118, 118
- Transport, Outer Membrane Porin: 107, 6
- Alternate Carbon Metabolism: 100, 113
- Nucleotide Salvage Pathway: 96, 63
- Membrane Lipid Metabolism: 59, 57
- Oxidative Phosphorylation: 55, 78
- Lipopolysaccharide Biosynthesis / Recycling: 43, 31
- Transport, Outer Membrane: 42, 18
- Inorganic Ion Transport and Metabolism: 41, 41
- Transport, extracellular: 36, 21
- Arginine and proline metabolism: 32, 36
- Murein Recycling: 27, 22
- Aromatic Compound degradation: 25, 27
- Tyrosine, Tryptophan, and Phenylalanine Metabolism: 24, 40
- Reactions with no subsystem: 24, 21
- Purine and Pyrimidine Biosynthesis: 21, 21
- Valine, leucine, and isoleucine metabolism: 20, 25
- Glycolysis / Gluconeogenesis: 20, 35
- Lysine metabolism: 17, 8
- Nitrogen metabolism: 17, 25
- Energy Metabolism: 17, 25
- Citric Acid Cycle: 16, 29
- Histidine metabolism: 15, 22
- Fatty acid synthesis: 15, 6
- Aromatic Compounds Degradation, B Ketoadipate pathway: 14, 8
- Pyruvate metabolism: 14, 21
- Folate Metabolism: 14, 25
- PHAs Metabolism: 14, 2
- Fatty Acid Metabolism: 14, 5
- Methionine Metabolism: 13, 19
- Membrane Metabolism: 13, 2
- Threonine and Lysine Metabolism: 13, 18
- Pentose phosphate pathway: 13, 15
- Aromatic Compounds Degradation, Toluene Pathway: 12, 2
- Murein Biosynthesis: 12, 8
- Cysteine Metabolism: 11, 24
- Alanine and Aspartate Metabolism: 11, 15
- Amino acids and related molecules: 11, 7
- Glycine and Serine Metabolism: 10, 23
- 4 hydroxyphenylacetate catabolism: 7, 4
- Tyrosine metabolism: 7, 5
- Lipids: 7, 6
- Vitamins and Cofactor Biosynthesis: 7, 5
- Carbohydrates and related molecules: 7, 2
- Valine, leucine and isoleucine degradation: 7, 8
- Glutamate metabolism: 7, 10
- Anaplerotic Reactions: 7, 9
- Amino Acid Metabolism: 6, 7
- Fatty acid activation: 6, 6
- TCA cycle: 5, 7
- Respiratory chain: 4, 5
- Glycine, serine and threonine metabolism: 4, 5
- Other Amino Acid Metabolism: 4, 4
- Glyoxylate and dicarboxylate metabolism: 4, 8
- Central Metabolism: 4, 8
- Methylglyoxal Metabolism: 4, 4
- NAD Metabolism: 4, 2
- Aromatic Acid Breakdown: 3, 5
- Fatty Acid Degradation: 3, 6
- Propanoate metabolism: 3, 7
- Butanoate metabolism: 3, 4
- Nucleotides and nucleic acids: 3, 2
- Sulfur metabolism: 3, 3
- Purine metabolism: 3, 2
- ATP-driven transport: 3, 12
- Nucleotides: 3, 5
- Mannan Metabolism: 3, 1
- Glucan Metabolism: 3, 1
- Glyoxylate Metabolism: 3, 5
- Glycine, serine, alanine, and threonine metabolism: 3, 3
- Starch and sucrose metabolism: 3, 3
- Purine synthesis: 2, 1
- Redox Metabolism: 2, 2
- Tryptophan metabolism: 2, 7
- Alternate Carbon and Nitrogen source, Amines and Polyamines Metabolism: 2, 3
- Cellulose Metabolism: 2, 2
- Transport, ABC system: 2, 5
- Nucleotide Metabolism: 2, 2
- Membrane bioenergetics: 2, 1
- Pyrimidine metabolism: 2, 2
- Folate biosynthesis: 2, 1
- Pyrimidine catabolism: 2, 1
- Riboflavin metabolism: 2, 2
- Fructose and mannose metabolism: 2, 2
- Wood Ljungadhl Pathway: 2, 2
- Phosphate and sulfur: 2, 0
- Calvin cycle/Pentose phosphate pathway: 2, 1
- Glutathione metabolism: 2, 3
- Terpenoid backbone biosynthesis: 2, 2
- Putative Transporters: 2, 1
- Oxidoreduction of electron transfer metabolites: 2, 2
- Biomass and maintenance functions: 2, 3
- Gluconeogenesis: 2, 2
- Respiration: 2, 2
- Benzoate degradation: 1, 5
- Urea cycle and metabolism of amino groups: 1, 1
- Aminosugars metabolism: 1, 0
- Alternate Carbon, Butanediol Metabolism: 1, 3
- Coenzymes and prosthetic groups: 1, 0
- Purine metabolism (De novo): 1, 2
- IMP Biosynthesis: 1, 2
- Stickland Reaction: 1, 1
- Ubiquinone Biosynthesis: 1, 1
- Phenylacetyl-CoA pathway: 1, 3
- Methane metabolism: 1, 7
- Metal Respiration: 1, 1
- Iron uptake and metabolism: 1, 1
- Photosynthesis: 1, 1
- Glycolysis: 1, 2
- Galactose metabolism: 1, 0
- Glycerolipid metabolism: 1, 2
- Hydrogen production: 1, 4
- Fatty acid elongation: 1, 3
- Polyprenyl Metabolism: 1, 1
- Inositol phosphate metabolism: 1, 1
- 1 2 Propanediol Catabolism: 1, 0
- Nicotinate and nicotinamide metabolism: 1, 1
- Channel-type facilitator: 1, 1
- Other: 1, 0
- Nitrite metabolism: 1, 1
- ORN transport: 1, 4
- Phenylalanine metabolism: 1, 8
- Vitamin B6 metabolism: 1, 1
- Alternate Carbon source: 1, 0
- Carbon fixation: 1, 2
- PEP-dependent transporter: 1, 1
- Glycogen and sucrose metabolism: 1, 0
- SUCC transport: 1, 1
- Cofactor and Prosthetic Group Metabolism: 1, 4
- Aminosugar metabolism: 1, 1
- UREA CYCLE: 1, 6

Biomass reaction Biomass reaction: 0.000215957 10-Formyltetrahydrofolate + 0.497466 L-Alanine + 0.000215957 S-Adenosyl-L-methionine + 0.286451 L-Arginine + 0.233442 L-Asparagine + 0.233442 L-Aspartate + 52.4155 ATP + 0.00504062 Calcium + 0.00504062 Chloride + 0.000557809 Coenzyme A + 9.68419e-05 Co2+ + 0.129292 CTP + 0.000686609 Cu2+ + 0.0886878 L-Cysteine + 0.0253397 DATP + 0.0261638 DCTP + 0.0261638 DGTP + 0.0253397 DTTP + 0.000215957 Flavin adenine dinucleotide oxidized + 0.00650293 Fe2+ + 0.00756142 Fe3+ + 0.254849 L-Glutamine + 0.254849 L-Glutamate + 0.59329 Glycine + 0.208303 GTP + 47.0666 H2O + 0.0917461 L-Histidine + 0.281354 L-Isoleucine + 0.189029 Potassium + 0.436303 L-Leucine + 0.332324 L-Lysine + 0.148832 L-Methionine + 0.00840103 Magnesium + 0.000215957 5,10-Methylenetetrahydrofolate + 0.000669178 Mn2+ + 9.68419e-05 Menaquinol 8 + 0.00177318 Nicotinamide adenine dinucleotide + 0.000432883 Nicotinamide adenine dinucleotide phosphate + 0.179414 L-Phenylalanine + 0.214074 L-Proline + 0.000215957 Pyridoxal 5'-phosphate + 0.000215957 Riboflavin + 0.208977 L-Serine + 0.004201 Sulfate + 0.000215957 5,6,7,8-Tetrahydrofolate + 0.000215957 Thiamine diphosphate + 0.245675 L-Threonine + 0.0550478 L-Tryptophan + 0.133541 L-Tyrosine + 0.0968419 Undecaprenyl-diphospho-N-acetylmuramoyl-(N-acetylglucosamine)-L-ala-D-glu-meso-2,6-diaminopimeloyl-D-ala-D-ala + 0.139553 UTP + 0.409798 L-Valine + 0.000330231 Zinc => 52.2462 ADP + 52.2462 H+ + 52.242 Phosphate + 0.749462 Diphosphate